glyoxylate assimilation in an organism or community that the file does not name
Subsystem of output_orthofinder_from_HS (PaulineGHG/aucomana), a genome-scale metabolic model of an organism or community that the file does not name. It holds 3 reactions and 5 genes.

reaction | equation | compartment | EC | gene rule | PMID
RXN0-5224: carbonic anhydrase | hydrogencarbonate + H+ <=> CO2 + H2O | cytosol | - | (EC042_0125) or (EC042_0376) | -
BIOTIN-CARBOXYL-RXN: acetyl-CoA carboxylase, biotin carboxylase | a [biotin carboxyl-carrier-protein dimer]-N6-biotinyl-L-lysine + hydrogencarbonate + ATP => phosphate + a [carboxyl-carrier protein dimer]-N6-carboxybiotinyl-L-lysine + ADP + H+ | cytosol | - | EC042_3539 | -
RXN0-5055: acetyl-CoA carboxylase, carboxyl transferase, beta subunit | acetyl-CoA + a [carboxyl-carrier protein dimer]-N6-carboxybiotinyl-L-lysine => malonyl-CoA + a [biotin carboxyl-carrier-protein dimer]-N6-biotinyl-L-lysine | cytosol | - | (EC042_2557) or (EC042_0183) | -